fatty acid elongation -- saturated in an organism or community that the file does not name
Subsystem of C_beijerinckii_13821 (DriesClose/Validation-PaRMMoSaHN), a genome-scale metabolic model of an organism or community that the file does not name. It holds 61 reactions and 12 genes.

- H+ + NADH + (2E)-Dodecenoyl-[acp] → NAD + Dodecanoyl-ACP in the cytosol. Dodecanoyl-[acyl-carrier protein]:malonyl-CoA C-acyltransferase(decarboxylating, oxoacyl- and enoyl-reducing) (EC 1.3.1.9), encoded by EGBHEG_01665 or EGBHEG_01720.
- H+ + Dodecanoyl-ACP + Malonyl-acyl-carrierprotein- → CO2 + 3-oxotetradecanoyl-acp + ACP in the cytosol. dodecanoyl-[acyl-carrier-protein]:malonyl-[acyl-carrier-protein] C-acyltransferase (decarboxylating) (EC 2.3.1.179, 2.3.1.41), encoded by EGBHEG_01720 or EGBHEG_11405 or EGBHEG_18875 or EGBHEG_18895 or EGBHEG_25505 or EGBHEG_25510 or EGBHEG_25580.
- NADP + HMA ⇌ H+ + NADPH + 3-oxotetradecanoyl-acp in the cytosol. (3R)-3-Hydroxytetradecanoyl-[acyl-carrier-protein]:NADP+ oxidoreductase (EC 2.3.1.86), encoded by EGBHEG_01720 or EGBHEG_12445 or EGBHEG_14800.
- (R)-3-Hydroxybutanoyl-[acyl-carrier protein] → H2O + But-2-enoyl-[acyl-carrier protein] in the cytosol. (3R)-3-Hydroxybutanoyl-[acyl-carrier-protein] hydro-lyase (EC 4.2.1.59, 4.2.1.58, 4.2.1.60, 4.2.1.61), encoded by EGBHEG_18905.
- H+ + NADH + But-2-enoyl-[acyl-carrier protein] → NAD + Butyryl-ACP in the cytosol. Butyryl-[acyl-carrier protein]:malonyl-CoA C-acyltransferase(decarboxylating, oxoacyl- and enoyl-reducing) (EC 1.3.1.9), encoded by EGBHEG_01665 or EGBHEG_01720.
- H+ + Butyryl-ACP + Malonyl-acyl-carrierprotein- → CO2 + 3-Oxohexanoyl-[acp] + ACP in the cytosol. butyryl-[acyl-carrier protein]:malonyl-[acyl-carrier-protein] C-acyltransferase (decarboxylating) (EC 2.3.1.179, 2.3.1.41), encoded by EGBHEG_01720 or EGBHEG_11405 or EGBHEG_18875 or EGBHEG_18895 or EGBHEG_25505 or EGBHEG_25510 or EGBHEG_25580.
- NADP + D-3-Hydroxyhexanoyl-[acp] ⇌ H+ + NADPH + 3-Oxohexanoyl-[acp] in the cytosol. (3R)-3-Hydroxyhexanoyl-[acyl-carrier-protein]:NADP+ oxidoreductase (EC 2.3.1.86), encoded by EGBHEG_01720 or EGBHEG_12445 or EGBHEG_14800.
- (R)-3-Hydroxyacyl-[acyl-carrier protein] ⇌ H2O + But-2-enoyl-[acyl-carrier protein] in the cytosol. 3-hydroxyacyl-[acyl-carrier-protein] dehydratase (n-C4:0) (EC 4.2.1.59, 4.2.1.58, 4.2.1.60, 4.2.1.61), encoded by EGBHEG_18905.
- D-3-Hydroxyhexanoyl-[acp] ⇌ H2O + (2E)-Hexenoyl-[acp] in the cytosol. (3R)-3-Hydroxybutanoyl-[acyl-carrier-protein] hydro-lyase (EC 2.3.1.86), encoded by EGBHEG_01720 or EGBHEG_18905.
- H+ + NADH + (2E)-Hexenoyl-[acp] → NAD + Hexanoyl-ACP in the cytosol. Hexanoyl-[acyl-carrier protein]:malonyl-CoA C-acyltransferase(decarboxylating, oxoacyl- and enoyl-reducing) (EC 1.3.1.9), encoded by EGBHEG_01665 or EGBHEG_01720.
- H+ + Hexanoyl-ACP + Malonyl-acyl-carrierprotein- → CO2 + 3-oxooctanoyl-acp + ACP in the cytosol. hexanoyl-[acyl-carrier protein]:malonyl-[acyl-carrier-protein] C-acyltransferase (decarboxylating) (EC 2.3.1.179, 2.3.1.41), encoded by EGBHEG_01720 or EGBHEG_11405 or EGBHEG_18875 or EGBHEG_18895 or EGBHEG_25505 or EGBHEG_25510 or EGBHEG_25580.
- NADP + (R)-3-Hydroxyoctanoyl-[acyl-carrier protein] ⇌ H+ + NADPH + 3-oxooctanoyl-acp in the cytosol. (3R)-3-Hydroxyoctanoyl-[acyl-carrier-protein]:NADP+ oxidoreductase (EC 2.3.1.86), encoded by EGBHEG_01720 or EGBHEG_12445 or EGBHEG_14800.
- H+ + NADPH + (2E)-Hexenoyl-[acp] → NADP + Hexanoyl-ACP in the cytosol. Hexanoyl-[acyl-carrier protein]:oxoacyl- and enoyl-reducing and thioester-hydrolysing) (EC 2.3.1.86, 2.3.1.85), encoded by EGBHEG_01720 or EGBHEG_12445 or EGBHEG_18890.
- R-3-hydroxypalmitoyl-acyl-carrierprotein- ⇌ H2O + (2E)-Hexadecenoyl-[acp] in the cytosol. (3R)-3-Hydroxypalmitoyl-[acyl-carrier-protein] hydro-lyase (EC 2.3.1.86), encoded by EGBHEG_01720 or EGBHEG_18905.
- H+ + NADH + (2E)-Hexadecenoyl-[acp] → NAD + hexadecanoyl-acp in the cytosol. Hexadecanoyl-[acyl-carrier protein]:malonyl-CoA C-acyltransferase(decarboxylating, oxoacyl- and enoyl-reducing) (EC 1.3.1.9), encoded by EGBHEG_01665 or EGBHEG_01720.
- H+ + NADH + (2E)-Hexadecenoyl-[acp] → NAD + Palmitoyl-ACP in the cytosol. trans hexadecenoyl-[acp] reductase (EC 1.3.1.9), encoded by EGBHEG_01665.
- H+ + Malonyl-acyl-carrierprotein- + Palmitoyl-ACP → CO2 + ACP + 3-Oxooctadecanoyl-[acyl-carrier protein] in the cytosol. 3-oxoacyl-[acyl-carrier-protein] synthase (n-C18:0) (EC 2.3.1.179, 2.3.1.41), encoded by EGBHEG_11405 or EGBHEG_18895 or EGBHEG_25505 or EGBHEG_25510.
- H+ + NADPH + 3-Oxooctadecanoyl-[acyl-carrier protein] ⇌ NADP + R-3-Hydroxyoctadecanoyl-acyl-carrierprotein- in the cytosol. 3-oxoacyl-[acyl-carrier-protein] reductase (n-C18:0) (EC 1.1.1.100), encoded by EGBHEG_12445 or EGBHEG_14800.
- R-3-Hydroxyoctadecanoyl-acyl-carrierprotein- → H2O + trans-octadec-2-enoyl-[acyl-carrier protein] in the cytosol. 3-hydroxyacyl-[acyl-carrier-protein] dehydratase (n-C18:0) (EC 4.2.1.59, 4.2.1.58, 4.2.1.60, 4.2.1.61), encoded by EGBHEG_18905.
- H+ + NADPH + (2E)-Hexadecenoyl-[acp] ⇌ NADP + Palmitoyl-ACP in the cytosol. trans hexadecenoyl-[acp] reductase (NADPH, B-specific) (EC 1.3.1.10, 1.3.1.104, 1.3.1.39), encoded by EGBHEG_12445 or EGBHEG_18890.
- (R)-3-Hydroxyoctanoyl-[acyl-carrier protein] → H2O + (2E)-Octenoyl-[acp] in the cytosol. (3R)-3-Hydroxybutanoyl-[acyl-carrier-protein] hydro-lyase (EC 2.3.1.86), encoded by EGBHEG_01720 or EGBHEG_18905.
- H+ + NADH + (2E)-Octenoyl-[acp] → NAD + Octanoyl-ACP in the cytosol. Octanoyl-[acyl-carrier protein]:malonyl-CoA C-acyltransferase(decarboxylating, oxoacyl- and enoyl-reducing) (EC 1.3.1.9), encoded by EGBHEG_01665 or EGBHEG_01720.
- H+ + Octanoyl-ACP + Malonyl-acyl-carrierprotein- → CO2 + 3-oxodecanoyl-acp + ACP in the cytosol. Octanoyl-[acyl-carrier protein]:malonyl-[acyl-carrier-protein] C-acyltransferase (decarboxylating) (EC 2.3.1.179, 2.3.1.41), encoded by EGBHEG_01720 or EGBHEG_11405 or EGBHEG_18875 or EGBHEG_18895 or EGBHEG_25505 or EGBHEG_25510 or EGBHEG_25580.
- H+ + NADPH + 3-oxodecanoyl-acp → NADP + (R)-3-Hydroxydecanoyl-[acyl-carrier protein] in the cytosol. (3R)-3-Hydroxydecanoyl-[acyl-carrier-protein]:NADP+ oxidoreductase (EC 2.3.1.86), encoded by EGBHEG_01720 or EGBHEG_12445 or EGBHEG_14800.
- (R)-3-Hydroxydecanoyl-[acyl-carrier protein] ⇌ H2O + (2E)-Decenoyl-[acp] in the cytosol. (3R)-3-Hydroxybutanoyl-[acyl-carrier-protein] hydro-lyase (EC 2.3.1.86), encoded by EGBHEG_01720 or EGBHEG_18905.
- H+ + NADH + (2E)-Decenoyl-[acp] → NAD + Decanoyl-ACP in the cytosol. Decanoyl-[acyl-carrier protein]:malonyl-CoA C-acyltransferase(decarboxylating, oxoacyl- and enoyl-reducing) (EC 1.3.1.9), encoded by EGBHEG_01665 or EGBHEG_01720.
- H+ + Decanoyl-ACP + Malonyl-acyl-carrierprotein- → CO2 + 3-oxododecanoyl-acp + ACP in the cytosol. Decanoyl-[acyl-carrier protein]:malonyl-[acyl-carrier-protein] C-acyltransferase (decarboxylating) (EC 2.3.1.179, 2.3.1.41), encoded by EGBHEG_01720 or EGBHEG_11405 or EGBHEG_18875 or EGBHEG_18895 or EGBHEG_25505 or EGBHEG_25510 or EGBHEG_25580.
- NADP + D-3-Hydroxydodecanoyl-[acp] ⇌ H+ + NADPH + 3-oxododecanoyl-acp in the cytosol. (3R)-3-Hydroxydodecanoyl-[acyl-carrier-protein]:NADP+ oxidoreductase (EC 2.3.1.86), encoded by EGBHEG_01720 or EGBHEG_12445 or EGBHEG_14800.
- H+ + NADPH + (2E)-Octenoyl-[acp] → NADP + Octanoyl-ACP in the cytosol. Octanoyl-[acyl-carrier protein]:malonyl-CoA C-acyltransferase(decarboxylating, oxoacyl- and enoyl-reducing and thioester-hydrolysing) (EC 2.3.1.86, 2.3.1.85), encoded by EGBHEG_01720 or EGBHEG_12445 or EGBHEG_18890.
- HMA ⇌ H2O + (2E)-Tetradecenoyl-[acp] in the cytosol. (3R)-3-Hydroxypalmitoyl-[acyl-carrier-protein] hydro-lyase (EC 2.3.1.86), encoded by EGBHEG_01720 or EGBHEG_18905.
- H+ + NADH + (2E)-Tetradecenoyl-[acp] → NAD + Myristoyl-ACP in the cytosol. Tetradecanoyl-[acyl-carrier protein]:malonyl-CoA C-acyltransferase(decarboxylating, oxoacyl- and enoyl-reducing) (EC 1.3.1.9), encoded by EGBHEG_01665 or EGBHEG_01720.
- H+ + Myristoyl-ACP + Malonyl-acyl-carrierprotein- → CO2 + 3-oxohexadecanoyl-acp + ACP in the cytosol. Tetradecanoyl-[acyl-carrier protein]:malonyl-[acyl-carrier-protein] C-acyltransferase (decarboxylating) (EC 2.3.1.179, 2.3.1.41), encoded by EGBHEG_01720 or EGBHEG_11405 or EGBHEG_18875 or EGBHEG_18895 or EGBHEG_25505 or EGBHEG_25510 or EGBHEG_25580.
- NADP + R-3-hydroxypalmitoyl-acyl-carrierprotein- ⇌ H+ + NADPH + 3-oxohexadecanoyl-acp in the cytosol. (3R)-3-Hydroxypalmitoyl-[acyl-carrier-protein]:NADP+ oxidoreductase (EC 2.3.1.86), encoded by EGBHEG_01720 or EGBHEG_12445 or EGBHEG_14800.
- NADP + (R)-3-Hydroxybutanoyl-[acyl-carrier protein] ⇌ H+ + NADPH + Acetoacetyl-ACP in the cytosol. (3R)-3-Hydroxybutanoyl-[acyl-carrier protein]:NADP+ oxidoreductase (EC 2.3.1.86), encoded by EGBHEG_01720 or EGBHEG_12445 or EGBHEG_14800.
- H+ + Malonyl-acyl-carrierprotein- + Acetyl-ACP → CO2 + Acetoacetyl-ACP + ACP in the cytosol. Acyl-[acyl-carrier-protein]:malonyl-[acyl-carrier-protein] C-acyltransferase (decarboxylating) (EC 2.3.1.179, 2.3.1.41), encoded by EGBHEG_01720 or EGBHEG_11405 or EGBHEG_18875 or EGBHEG_18895 or EGBHEG_25505 or EGBHEG_25510 or EGBHEG_25580.
- H+ + NADPH + (2E)-Dodecenoyl-[acp] → NADP + Dodecanoyl-ACP in the cytosol. Dodecanoyl-[acyl-carrier protein]: malonyl-CoA C-acyltransferase(decarboxylating, oxoacyl- and enoyl-reducing and thioester-hydrolysing) (EC 2.3.1.86, 2.3.1.85), encoded by EGBHEG_01720 or EGBHEG_12445 or EGBHEG_18890.
- H+ + NADH + trans-2,3-Dehydroacyl-[acyl-carrier protein] → NAD + Acyl-[acyl-carrier protein] in the cytosol. acyl-[acyl-carrier-protein]:NAD+ oxidoreductase (EC 1.3.1.9), encoded by EGBHEG_01665.
- H+ + NADPH + trans-2,3-Dehydroacyl-[acyl-carrier protein] → NADP + Acyl-[acyl-carrier protein] in the cytosol. Acyl-[acyl-carrier protein]:NADP+ oxidoreductase (A-specific) (EC 1.3.1.10, 1.3.1.104, 1.3.1.39), encoded by EGBHEG_12445 or EGBHEG_18890.
- R-3-hydroxypalmitoyl-acyl-carrierprotein- ⇌ H2O + 2-Hexadecenoyl-[acyl-carrier protein] in the cytosol. (3R)-3-Hydroxypalmitoyl-[acyl-carrier protein] hydro-lyase (EC 4.2.1.59, 4.2.1.58, 4.2.1.60, 4.2.1.61), encoded by EGBHEG_18905.
- H+ + NADH + (2E)-Octadecenoyl-[acp] → NAD + Stearoyl-[acyl-carrier protein] in the cytosol. rxn07579 (EC 1.3.1.9), encoded by EGBHEG_01665.
- H+ + Malonyl-acyl-carrierprotein- + cis-dec-3-enoyl-[acyl-carrier protein] → CO2 + ACP + 3-oxo-cis-dodec-5-enoyl-[acyl-carrier protein] in the cytosol. 3-oxoacyl-[acyl-carrier-protein] synthase (n-C12:1) (EC 2.3.1.179, 2.3.1.41), encoded by EGBHEG_11405 or EGBHEG_18895 or EGBHEG_25505 or EGBHEG_25510.
- H+ + NADPH + 3-oxo-cis-dodec-5-enoyl-[acyl-carrier protein] ⇌ NADP + (R)-3-hydroxy-cis-dodec-5-enoyl-[acyl-carrier protein] in the cytosol. 3-oxoacyl-[acyl-carrier-protein] reductase (n-C12:1) (EC 1.1.1.100), encoded by EGBHEG_12445 or EGBHEG_14800.
- (R)-3-hydroxy-cis-dodec-5-enoyl-[acyl-carrier protein] → H2O + trans-3-cis-5-dodecenoyl-[acyl-carrier protein] in the cytosol. 3-hydroxyacyl-[acyl-carrier-protein] dehydratase (n-C12:1) (EC 4.2.1.59, 4.2.1.58, 4.2.1.60, 4.2.1.61), encoded by EGBHEG_18905.
- H+ + NADH + trans-3-cis-5-dodecenoyl-[acyl-carrier protein] ⇌ NAD + cis-dodec-5-enoyl-[acyl-carrier protein] in the cytosol. enoyl-[acyl-carrier-protein] reductase (NADH) (n-C12:1) (EC 1.3.1.9), encoded by EGBHEG_01665.
- H+ + Malonyl-acyl-carrierprotein- + cis-dodec-5-enoyl-[acyl-carrier protein] → CO2 + ACP + 3-oxo-cis-myristol-7-eoyl-[acyl-carrier protein] in the cytosol. 3-oxoacyl-[acyl-carrier-protein] synthase (n-C14:1) (EC 2.3.1.179, 2.3.1.41), encoded by EGBHEG_11405 or EGBHEG_18895 or EGBHEG_25505 or EGBHEG_25510.
- H+ + NADPH + 3-oxo-cis-myristol-7-eoyl-[acyl-carrier protein] ⇌ NADP + (R)-3-hydroxy-cis-myristol-7-eoyl-[acyl-carrier protein] in the cytosol. 3-oxoacyl-[acyl-carrier-protein] reductase (n-C14:1) (EC 1.1.1.100), encoded by EGBHEG_12445 or EGBHEG_14800.
- (R)-3-hydroxy-cis-myristol-7-eoyl-[acyl-carrier protein] → H2O + trans-3-cis-7-myristoleoyl-[acyl-carrier protein] in the cytosol. 3-hydroxyacyl-[acyl-carrier-protein] dehydratase (n-C14:1) (EC 4.2.1.59, 4.2.1.58, 4.2.1.60, 4.2.1.61), encoded by EGBHEG_18905.
- H+ + NADH + trans-3-cis-7-myristoleoyl-[acyl-carrier protein] ⇌ NAD + Tetradecenoyl-ACP in the cytosol. enoyl-[acyl-carrier-protein] reductase (NADH) (n-C14:1) (EC 1.3.1.9), encoded by EGBHEG_01665.
- H+ + Malonyl-acyl-carrierprotein- + Tetradecenoyl-ACP → CO2 + ACP + 3-oxo-cis-palm-9-eoyl-[acyl-carrier protein] in the cytosol. 3-oxoacyl-[acyl-carrier-protein] synthase (n-C16:1) (EC 2.3.1.179, 2.3.1.41), encoded by EGBHEG_11405 or EGBHEG_18895 or EGBHEG_25505 or EGBHEG_25510.
- H+ + NADPH + 3-oxo-cis-palm-9-eoyl-[acyl-carrier protein] ⇌ NADP + (R)-3-hydroxy-cis-palm-9-eoyl-[acyl-carrier protein] in the cytosol. 3-oxoacyl-[acyl-carrier-protein] reductase (n-C16:1) (EC 1.1.1.100), encoded by EGBHEG_12445 or EGBHEG_14800.
- (R)-3-hydroxy-cis-palm-9-eoyl-[acyl-carrier protein] → H2O + trans-3-cis-9-palmitoleoyl-[acyl-carrier protein] in the cytosol. 3-hydroxyacyl-[acyl-carrier-protein] dehydratase (n-C16:1) (EC 4.2.1.59, 4.2.1.58, 4.2.1.60, 4.2.1.61), encoded by EGBHEG_18905.
- H+ + NADH + trans-3-cis-9-palmitoleoyl-[acyl-carrier protein] ⇌ NAD + Hexadecenoyl-ACP in the cytosol. enoyl-[acyl-carrier-protein] reductase (NADH) (n-C16:1) (EC 1.3.1.9), encoded by EGBHEG_01665.
- H+ + Malonyl-acyl-carrierprotein- + Hexadecenoyl-ACP → CO2 + ACP + 3-oxo-cis-vacc-11-enoyl-[acyl-carrier protein] in the cytosol. 3-oxoacyl-[acyl-carrier-protein] synthase (n-C18:1) (EC 2.3.1.179, 2.3.1.41), encoded by EGBHEG_11405 or EGBHEG_18895 or EGBHEG_25505 or EGBHEG_25510.
- H+ + NADPH + 3-oxo-cis-vacc-11-enoyl-[acyl-carrier protein] ⇌ NADP + (R)-3-hydroxy-cis-vacc-11-enoyl-[acyl-carrier protein] in the cytosol. 3-oxoacyl-[acyl-carrier-protein] reductase (n-C18:1) (EC 1.1.1.100), encoded by EGBHEG_12445 or EGBHEG_14800.
- (R)-3-hydroxy-cis-vacc-11-enoyl-[acyl-carrier protein] → H2O + trans-3-cis-11-vacceoyl-[acyl-carrier protein] in the cytosol. 3-hydroxyacyl-[acyl-carrier-protein] dehydratase (n-C18:1) (EC 4.2.1.59, 4.2.1.58, 4.2.1.60, 4.2.1.61), encoded by EGBHEG_18905.
- H+ + NADH + trans-3-cis-11-vacceoyl-[acyl-carrier protein] ⇌ NAD + Octadecenoyl-ACP in the cytosol. enoyl-[acyl-carrier-protein] reductase (NADH) (n-C18:1) (EC 1.3.1.9), encoded by EGBHEG_01665.
- 12 H+ + 8 NADPH + 4 Malonyl-acyl-carrierprotein- + Iso-C6:0 ACP → 4 H2O + 4 CO2 + 8 NADP + 4 ACP + Iso-C14:0 ACP in the cytosol. b-ketoacyl synthetase (Iso-C14:0) (EC 2.3.1.179, 2.3.1.41), encoded by EGBHEG_11405 or EGBHEG_18895 or EGBHEG_25505 or EGBHEG_25510.
- 12 H+ + 8 NADPH + 4 Malonyl-acyl-carrierprotein- + Iso-C7:0 ACP → 4 H2O + 4 CO2 + 8 NADP + 4 ACP + iso-C15:0 ACP in the cytosol. b-ketoacyl synthetase (Iso-C15:0) (EC 2.3.1.179, 2.3.1.41), encoded by EGBHEG_11405 or EGBHEG_18895 or EGBHEG_25505 or EGBHEG_25510.
- 15 H+ + 10 NADPH + 5 Malonyl-acyl-carrierprotein- + Fatty Acid (n-C5:0 ACP) → 5 H2O + 5 CO2 + 10 NADP + 5 ACP + pentadecanoyl-ACP (n-C15:0ACP) in the cytosol. b-ketoacyl synthetase (C15:0) (EC 2.3.1.179, 2.3.1.41), encoded by EGBHEG_11405 or EGBHEG_18895 or EGBHEG_25505 or EGBHEG_25510.
- 15 H+ + 10 NADPH + 5 Malonyl-acyl-carrierprotein- + Iso-C6:0 ACP → 5 H2O + 5 CO2 + 10 NADP + 5 ACP + Iso-C16:0 ACP in the cytosol. b-ketoacyl synthetase (Iso-C16:0) (EC 2.3.1.179, 2.3.1.41), encoded by EGBHEG_11405 or EGBHEG_18895 or EGBHEG_25505 or EGBHEG_25510.
- 18 H+ + 12 NADPH + 6 Malonyl-acyl-carrierprotein- + Fatty Acid (n-C5:0 ACP) → 6 H2O + 6 CO2 + 12 NADP + 6 ACP + heptadecanoyl-ACP (n-C17:0ACP) in the cytosol. b-ketoacyl synthetase (C17:0) (EC 2.3.1.179, 2.3.1.41), encoded by EGBHEG_11405 or EGBHEG_18895 or EGBHEG_25505 or EGBHEG_25510.